bin6_SPAdes_re-assembly_contigs.fa_assembly.RAST.mdl (vicru93/Community-scale-metabolic-modelling-in-AD): beta-Alanine metabolism
Organism: an organism or community that the file does not name
3 reactions and 8 genes.
The model file names no subsystems; reactions are grouped by the subsystem or pathway that their identifiers have in BiGG, VMH, KEGG or MetaCyc, so a group may be only a fragment of its pathway.

1. L-aspartate 1-carboxy-lyase (beta-alanine-forming), EC 4.1.1.15, 4.1.1.11
   L-Aspartate + H+ → CO2 + beta-Alanine  (cytosol)
   Genes: bin6_SPAdes_re-assembly_contigs.fa_assembly.RAST.CDS.799_mRNA and bin6_SPAdes_re-assembly_contigs.fa_assembly.RAST.CDS.799

2. 3-aminopropanal:NAD+ oxidoreductase, EC 1.2.1.3, 1.2.1.-, 1.2.1.19, 1.2.1.5
   NADH + 2 H+ + beta-Alanine ⇌ H2O + NAD + 3-Aminopropanal  (cytosol)
   Genes: bin6_SPAdes_re-assembly_contigs.fa_assembly.RAST.CDS.1380_mRNA and bin6_SPAdes_re-assembly_contigs.fa_assembly.RAST.CDS.2952 and bin6_SPAdes_re-assembly_contigs.fa_assembly.RAST.CDS.1380 and bin6_SPAdes_re-assembly_contigs.fa_assembly.RAST.CDS.2952_mRNA

3. (R)-Pantoate:beta-alanine ligase (AMP-forming), EC 6.3.2.1
   ATP + beta-Alanine + Pantoate → PPi + AMP + 2 H+ + PAN  (cytosol)
   Genes: bin6_SPAdes_re-assembly_contigs.fa_assembly.RAST.CDS.800_mRNA and bin6_SPAdes_re-assembly_contigs.fa_assembly.RAST.CDS.800

Genes: bin6_SPAdes_re-assembly_contigs.fa_assembly.RAST.CDS.799_mRNA, bin6_SPAdes_re-assembly_contigs.fa_assembly.RAST.CDS.799, bin6_SPAdes_re-assembly_contigs.fa_assembly.RAST.CDS.1380_mRNA, bin6_SPAdes_re-assembly_contigs.fa_assembly.RAST.CDS.2952, bin6_SPAdes_re-assembly_contigs.fa_assembly.RAST.CDS.1380, bin6_SPAdes_re-assembly_contigs.fa_assembly.RAST.CDS.2952_mRNA, bin6_SPAdes_re-assembly_contigs.fa_assembly.RAST.CDS.800_mRNA, bin6_SPAdes_re-assembly_contigs.fa_assembly.RAST.CDS.800